Pathway: Streptomycin biosynthesis - Cupriavidus sp. ISTL7
KEGG pathway cupr00521
Organism: Cupriavidus sp. ISTL7 (Prokaryotes > Bacteria > Betaproteobacteria > Cupriavidus)
Genes are placed on KEGG's reference pathway by orthology. The organism may not use every step.
Class: Metabolism > Biosynthesis of other secondary metabolites

Streptomycin is an aminocyclitol-aminoglycoside antibiotic produced by Streptomyces griseus. Streptomycin consists of aminocyclitol (streptidine), 6-deoxyhexose (streptose), and N-methyl-L-glucosamine moieties, which are formed by independent biosynthetic pathways. All of the moieties are derived from D-glucose. The streptidine moiety is synthesized via myo-inositol, which is then oxidized at C-1 and transaminated to give scyllo-inosamine. After phosphorylation, the compound is transamidinated by arginine. The same procedure is repeated at the C-3 position. The streptose moiety is made from D-glucose via a dTDP-glucose pathway. The exact biosynthetic route for the N-methyl-L-glucosamine moiety is unknown, though the biosynthetic gene cluster have been proposed.

## dTDP-L-Rha biosynthesis, Glc-1P => dTDP-L-Rha (module M00793, complete in this genome)
1) D-Glucose 1-phosphate => dTDP-glucose. dTTP + D-Glucose 1-phosphate <=> Diphosphate + dTDP-glucose (R02328, EC 2.7.7.24). Catalysed by glucose-1-phosphate thymidylyltransferase: rfbA (IC580_02635).
2) dTDP-glucose => dTDP-4-oxo-6-deoxy-D-glucose. dTDP-glucose <=> dTDP-4-oxo-6-deoxy-D-glucose + H2O (R06513, EC 4.2.1.46). Catalysed by dTDP-glucose 4,6-dehydratase: rfbB (IC580_02625).
3) dTDP-4-oxo-6-deoxy-D-glucose <=> dTDP-4-dehydro-beta-L-rhamnose (R06514, EC 5.1.3.13). Catalysed by dTDP-4-dehydrorhamnose 3,5-epimerase: rfbC (IC580_02640).
4) dTDP-4-dehydro-beta-L-rhamnose => dTDP-L-rhamnose. dTDP-L-rhamnose + NADP+ <=> dTDP-4-dehydro-beta-L-rhamnose + NADPH + H+ (R02777, EC 1.1.1.133). Catalysed by dTDP-4-dehydrorhamnose reductase: rfbD (IC580_02630).

## Further reactions
* D-Glucose 1-phosphate <=> D-Glucose 6-phosphate (R08639, EC 5.4.2.2). Catalysed by phosphomannomutase / phosphoglucomutase: IC580_02780.
* 1D-myo-Inositol 3-phosphate => myo-Inositol. 1D-myo-Inositol 3-phosphate + H2O <=> myo-Inositol + Orthophosphate (R01187, EC 3.1.3.25). Catalysed by myo-inositol-1(or 4)-monophosphatase: IC580_05190.

## Compounds on the reference map, across all species
D-Glucose; D-Glucose 6-phosphate; D-Glucose 1-phosphate; myo-Inositol; Streptomycin; dTDP-4-dehydro-beta-L-rhamnose; 2,4,6/3,5-Pentahydroxycyclohexanone; dTDP-glucose; Streptidine 6-phosphate; Streptomycin 6-phosphate; 1-Amino-1-deoxy-scyllo-inositol; Dihydrostreptomycin 6-phosphate; 1-Amino-1-deoxy-scyllo-inositol 4-phosphate; 1-Guanidino-1-deoxy-scyllo-inositol 4-phosphate; 1D-1-Guanidino-3-amino-1,3-dideoxy-scyllo-inositol; dTDP-L-rhamnose; dTDP-L-dihydrostreptose; 1D-myo-Inositol 3-phosphate; 1-Guanidino-1-deoxy-scyllo-inositol; 1D-1-Guanidino-1-deoxy-3-dehydro-scyllo-inositol; O-(1->4)-alpha-L-Dihydrostreptosyl-streptidine 6-phosphate; NDP-N-methyl-L-glucosamine; N1-Amidinostreptamine 6-phosphate; dTDP-4-oxo-6-deoxy-D-glucose

## Modules complete in this genome
* dTDP-L-Rha biosynthesis, Glc-1P => dTDP-L-Rha (M00793)

## Drugs
* Streptomycin (INN)

## Related pathways
* Polyketide sugar unit biosynthesis
